Fatty acid activation in an organism or community that the file does not name
Subsystem of SRR9206360.asm1 (Gibbons-Lab/2021_microbiome_course_data), a genome-scale metabolic model of an organism or community that the file does not name. It holds 7 reactions and 6 genes.
The model file names no subsystems; reactions are grouped by the subsystem or pathway that their identifiers have in BiGG, VMH, KEGG or MetaCyc, so a group may be only a fragment of its pathway.

- ATP + CoA + Hexadecanoate (n-C16:0) => AMP + Palmitoyl-CoA (n-C16:0CoA) + Diphosphate in the cytosol. Fatty acid  CoA ligase  hexadecanoate (EC 6.2.1.3), encoded by k141_14_256 or k141_14_333 or k141_50_176 or k141_7_6 or k141_83_171 or k141_98_351.
- ATP + CoA + Hexadecenoate (n-C16:1) => AMP + Hexadecenoyl-CoA (n-C16:1CoA) + Diphosphate in the cytosol. Fatty acid  CoA ligase  hexadecenoate, encoded by k141_14_256 or k141_14_333 or k141_50_176 or k141_7_6 or k141_83_171 or k141_98_351.
- ATP + CoA + Octadecanoate (n-C18:0) => AMP + Diphosphate + Stearoyl-CoA (n-C18:0CoA) in the cytosol. Fatty acid  CoA ligase  octadecanoate (EC 6.2.1.3), encoded by k141_14_256 or k141_14_333 or k141_50_176 or k141_7_6 or k141_83_171 or k141_98_351.
- ATP + CoA + Octadecenoate (n-C18:1) => AMP + Octadecenoyl-CoA (n-C18:1CoA) + Diphosphate in the cytosol. Fatty acid  CoA ligase  octadecenoate, encoded by k141_14_256 or k141_14_333 or k141_50_176 or k141_7_6 or k141_83_171 or k141_98_351.
- ATP + CoA + Vaccenic acid => AMP + Diphosphate + Vaccenyl coenzyme A in the cytosol. Fatty-acid--CoA ligase, encoded by k141_14_333 or k141_50_176 or k141_98_351.
- ATP + CoA + Linoleic acid (all cis C18:2) n-6 => AMP + Linoleic coenzyme A + Diphosphate in the cytosol. Linoleic acid:CoA ligase (AMP-forming) (EC 6.2.1.3), encoded by k141_14_256 or k141_14_333 or k141_50_176 or k141_7_6 or k141_83_171 or k141_98_351.
- ATP + CoA + Octanoate (n-C8:0) => AMP + Octanoyl-CoA (n-C8:0CoA) + Diphosphate in the cytosol. Fatty-acid--CoA ligase (octanoate) (EC 6.2.1.3), encoded by k141_14_256 or k141_14_333 or k141_50_176 or k141_7_6 or k141_83_171 or k141_98_351.

Genes: k141_14_256, k141_14_333, k141_50_176, k141_7_6, k141_83_171, k141_98_351